One subsystem of Path2Models BMID000000141836, a genome-scale metabolic model of Bacillus subtilis (strain 168): 1 reaction and 1 gene.
The model assigns no subsystems; reactions are grouped by the KEGG pathway of their KEGG reaction, so a group may be only a fragment of its pathway. Arrows are two-way because the pipeline did not curate directions.

1. ATP:D-glucose 6-phosphotransferase, EC 2.7.1.1, 2.7.1.2
   H(+) + beta-D-glucose 6-phosphate(2-) + ADP ⇌ ATP + D-glucopyranose  (intracellular)
   Genes: glcK [BSU24850]

Subsystem: Butirosin and neomycin biosynthesis